One subsystem of AGORA2 Bacillus cereus F, a genome-scale metabolic model of Bacillus cereus F, version 2.01: 18 reactions and 24 genes.

1. ATP:2-deoxy-5-hydroxymethylcytidine-5-diphosphate phosphotransferase
   2-Deoxy-5-hydroxymethylcytidine-5-diphosphate + ATP ⇌ 2-Deoxy-5-hydroxymethylcytidine-5-triphosphate + ADP  (cytosol)
   Genes: WP_000415885.1

2. dCTP aminohydrolase (dUMP-forming)
   dCTP + 2 H2O → dUMP + Ammonium + Diphosphate  (cytosol)
   Genes: WP_016718133.1 or MW1_RS09525 or WP_001086296.1 or WP_000358526.1 or MW1_RS21285

3. 5-Nucleotidase (dUMP), EC 3.1.3.5, 3.1.3.89
   dUMP + H2O → Deoxyuridine + phosphate  (cytosol)
   Genes: MW1_RS20310

4. Dihydropyrimidinase (5, 6-Dihydrouracil), EC 3.5.2.2
   5,6-dihydrouracil + H2O → N-carbamoyl-beta-alaninate + H+  (cytosol)
   Genes: MW1_RS11030 or MW1_RS16620

5. DUTP Diphosphatase, EC 3.6.1.-, 3.6.1.23, 3.6.1.9
   dUTP + H2O → dUMP + H+ + Diphosphate  (cytosol)
   Genes: WP_016717640.1 or WP_000796264.1 or MW1_RS13095 or WP_016717595.1 or MW1_RS03345 or MW1_RS07255

6. 5-Nucleotidase (UMP), EC 3.1.3.5
   H2O + UMP → phosphate + Uridine  (cytosol)
   Genes: MW1_RS20310

7. Pyrimidine-Nucleoside Phosphorylase (Uracil), EC 2.4.2.2, 2.4.2.3
   phosphate + Uridine ⇌ alpha-D-Ribose 1-phosphate + uracil  (cytosol)
   Genes: WP_001983022.1 or MW1_RS09520 or WP_001243079.1 or MW1_RS20235

8. pyrimidine nucleoside phosphorylase cytosine, EC 2.4.2.2
   cytosine + alpha-D-Ribose 1-phosphate ⇌ Cytidine + phosphate  (cytosol)
   Genes: WP_001983022.1 or WP_001243079.1 or MW1_RS09520 or MW1_RS20235

9. Cytidine Deaminase, EC 3.5.4.5
   Cytidine + H2O + H+ → Ammonium + Uridine  (cytosol)
   Genes: (MW1_RS21285 or WP_001086296.1 or WP_000358526.1 or MW1_RS09525 or WP_016718133.1) or MW1_RS20705

10. 5-Nucleotidase (CMP), EC 3.1.3.5, 3.1.3.91
   CMP + H2O → Cytidine + phosphate  (cytosol)
   Genes: MW1_RS20310

11. 5-Nucleotidase (dTMP), EC 3.1.3.35, 3.1.3.5, 3.1.3.89
   dTMP + H2O → phosphate + Thymidine  (cytosol)
   Genes: MW1_RS20310

12. 5, 6-Dihydrouracil:NAD+ Oxidoreductase, EC 1.3.1.1
   5,6-dihydrouracil + NAD+ → H+ + NADH + uracil  (cytosol)
   Genes: WP_016717784.1 or MW1_RS14280

13. 5, 6-Dihydrothymine:NAD+ Oxidoreductase, EC 1.3.1.1
   H+ + NADH + Thymine → 5,6-dihydrothymine + NAD+  (cytosol)
   Genes: WP_016717784.1 or MW1_RS14280

14. Dihydropyrimidinase (Dihydrothymine), EC 3.5.2.2
   5,6-dihydrothymine + H2O → 3-Ureidoisobutyrate + H+  (cytosol)
   Genes: MW1_RS11030 or MW1_RS16620

15. dCMP deaminase irreversible
   dCMP + H2O + H+ → dUMP + Ammonium  (cytosol)
   Genes: MW1_RS21410

16. Deoxycytidine Deaminase, EC 3.5.4.5
   Deoxycytidine + H2O + H+ → Deoxyuridine + Ammonium  (cytosol)
   Genes: (MW1_RS09525 or WP_016718133.1 or MW1_RS21285 or WP_001086296.1 or WP_000358526.1) or MW1_RS20705

17. 5-Nucleotidase (dCMP), EC 3.1.3.5, 3.1.3.89
   dCMP + H2O → Deoxycytidine + phosphate  (cytosol)
   Genes: MW1_RS20310

18. ATP:Deoxycitidine 5-Phosphotransferase, EC 2.7.1.74
   ATP + Deoxycytidine → ADP + dCMP + H+  (cytosol)
   Genes: WP_001053585.1

Subsystem: Pyrimidine catabolism